# Carbon fixation pathways in prokaryotes - Bifidobacterium adolescentis JCM 19861
KEGG pathway bfj00720
Organism: Bifidobacterium adolescentis JCM 19861 (Prokaryotes > Bacteria > Actinomycetota > Bifidobacterium)
Projected from a reference pathway through KEGG orthologs, so not all of it need apply to this organism.
Class: Metabolism > Energy metabolism

Carbon fixation is an important pathway for autotrophs living in various environments. Plants and cyanobacteria fix CO2 as organic compounds using solar energy mainly by the reductive pentose phosphate cycle (also called Calvin cycle, Calvin-Benson cycle, or Calvin-Benson-Bassham cycle). There are, at least, five additional carbon fixation pathways known to exist in autotrophic bacteria and archaea, which differ in reducing compounds, energy source, and oxygen sensitivity of enzymes. (i) The reductive citric acid cycle (Arnon-Buchanan cycle) is found in microaerophiles and anaerobes, such as green sulfur bacteria. In one complete turn of this cycle, four molecules of CO2 are fixed by the enzymes that are sensitive to oxygen, resulting in the production of one molecule of oxaloacetate, which is itself an intermediate of the cycle. (ii) The reductive acetyl-CoA pathway (Wood-Ljungdahl pathway) is found in strictly anaerobic bacteria and archaea (Proteobacteria, Planctomycetes, Spirochaetes, and Euryarchaeota), some of which are methane-forming. A bifunctional enzyme, carbon monoxide dehydrogenase/acetyl-CoA synthase, catalyzes the reactions from CO2 to CO and from CO2 to a methyl group, and then to generate acetyl-CoA. (iii) The 3-hydroxypropionate bicycle is found in some green non-sulphur bacteria of the family Chloroflexaceae. In one complete turn of this bicycle, three molecules of bicarbonate are converted into one molecule of pyruvate. In addition, this bicycle provides the secondary benefit of useful intermediates for biosynthesis: acetyl-CoA, glyoxylate, and succinyl-CoA. (iv) The hydroxypropionate-hydroxybutyrate cycle is found in aerobic Crenarchaeota, Acidianus, Metallosphaera, and Sulfolobales. Some of the intermediates and the carboxylation reactions are the same as in the 3-hydroxypropionate bicycle. One complete turn of this cycle generates two molecules of acetyl-CoA, one of which is reutilized in the the cycle and the other is removed for cell material biosynthesis. (v) The dicarboxylate-hydroxybutyrate cycle was named after its intermediates: succinate (a kind of dicarboxylate) and hydroxybutyrate. This cycle has been found only in Ignicoccus hospitals, a strictly anaerobic hyperthermophilic archaea. Recent genome study suggests that this cycle may exist in Desulfurococcales (to which Ignicoccus belongs) and Thermoproteales (a taxon close to the origin of archaea). The first half of the cycle, from acetyl-CoA to succinate-CoA, corresponds to the reductive citric acid cycle and the latter half of the cycle, from succinate-CoA to two molecules of acetyl-CoA, corresponds to the hydroxypropionate-hydroxybutyrate cycle.

Phosphate acetyltransferase-acetate kinase pathway, acetyl-CoA => acetate (module M00579, complete in this genome)
1. Acetyl-CoA <=> Acetyl phosphate. Acetyl-CoA + Orthophosphate <=> CoA + Acetyl phosphate (R00230, EC 2.3.1.8). Catalysed by phosphate acetyltransferase: pta (B19861_07650).
2. Acetyl phosphate <=> Acetate. ATP + Acetate <=> ADP + Acetyl phosphate (R00315, EC 2.7.2.1). Catalysed by acetate kinase: B19861_07660.

Further reactions
* Succinate <=> Fumarate. Quinone + Succinate <=> Hydroquinone + Fumarate (R02164, EC 1.3.5.1). Catalysed by succinate dehydrogenase flavoprotein subunit: B19861_05840; succinate dehydrogenase iron-sulfur subunit: B19861_05830.
* Phosphoenolpyruvate => Oxaloacetate. Orthophosphate + Oxaloacetate <=> H2O + Phosphoenolpyruvate + CO2 (R00345, EC 4.1.1.31). Catalysed by phosphoenolpyruvate carboxylase: B19861_00140.
* Succinate => Succinyl-CoA. ATP + Succinate + CoA <=> ADP + Orthophosphate + Succinyl-CoA (R00405, EC 6.2.1.5). Catalysed by succinyl-CoA synthetase alpha subunit: sucD (B19861_08900); succinyl-CoA synthetase beta subunit: sucC (B19861_08890).
* 2-Oxoglutarate => Isocitrate. Isocitrate + NADP+ <=> 2-Oxoglutarate + CO2 + NADPH + H+ (R00267, EC 1.1.1.42). Catalysed by isocitrate dehydrogenase: B19861_08570.
* Isocitrate => cis-Aconitate. Isocitrate <=> cis-Aconitate + H2O (R01900, EC 4.2.1.3). Catalysed by aconitate hydratase A / 2-methylisocitrate dehydratase: acnA (B19861_12730).
* cis-Aconitate => Citrate. Citrate <=> cis-Aconitate + H2O (R01325, EC 4.2.1.3). Catalysed by aconitate hydratase A / 2-methylisocitrate dehydratase: acnA.
* Formate + Tetrahydrofolate => 10-Formyltetrahydrofolate. Tetrahydrofolate + Formate + ATP <=> ADP + Orthophosphate + 10-Formyltetrahydrofolate (R00943, EC 6.3.4.3). Catalysed by formate--tetrahydrofolate ligase: B19861_01620.
* 10-Formyltetrahydrofolate => 5,10-Methenyltetrahydrofolate. 5,10-Methenyltetrahydrofolate + H2O <=> 10-Formyltetrahydrofolate + H+ (R01655, EC 3.5.4.9). Catalysed by methylenetetrahydrofolate dehydrogenase (NADP+) / methenyltetrahydrofolate cyclohydrolase: B19861_07480.
* 5,10-Methenyltetrahydrofolate => 5,10-Methylenetetrahydrofolate. 5,10-Methylenetetrahydrofolate + NADP+ <=> 5,10-Methenyltetrahydrofolate + NADPH (R01220, EC 1.5.1.5). Catalysed by methylenetetrahydrofolate dehydrogenase (NADP+) / methenyltetrahydrofolate cyclohydrolase: B19861_07480.
* 5,10-Methylenetetrahydrofolate => 5-Methyltetrahydrofolate. 5-Methyltetrahydrofolate + NAD+ <=> 5,10-Methylenetetrahydrofolate + NADH + H+ (R07168, EC 1.5.1.54). Catalysed by methylenetetrahydrofolate reductase (NADH): metF (B19861_08380).

Modules complete in this genome
* Phosphate acetyltransferase-acetate kinase pathway, acetyl-CoA => acetate (M00579)
